Glycine, serine and threonine metabolism - Clostridium botulinum F 230613
KEGG pathway cbm00260
Organism: Clostridium botulinum F 230613 (Prokaryotes > Bacteria > Clostridia > Clostridium)
Derived from the reference map by orthology, which does not show that the pathway is active here.
Class: Metabolism > Amino acid metabolism

## Threonine biosynthesis, aspartate => homoserine => threonine (module M00018, complete in this genome)
Step 1: L-Aspartate => 4-Phospho-L-aspartate. ATP + L-Aspartate <=> ADP + 4-Phospho-L-aspartate (R00480, EC 2.7.2.4). Catalysed by aspartate kinase: CBF_1699, dapG (CBF_2455), lysC (CBF_3492).
Step 2: 4-Phospho-L-aspartate => L-Aspartate 4-semialdehyde. L-Aspartate 4-semialdehyde + Orthophosphate + NADP+ <=> 4-Phospho-L-aspartate + NADPH + H+ (R02291, EC 1.2.1.11). Catalysed by aspartate-semialdehyde dehydrogenase: CBF_3205.
Step 3: L-Aspartate 4-semialdehyde <=> L-Homoserine. L-Homoserine + NAD+ <=> L-Aspartate 4-semialdehyde + NADH + H+ (R01773, EC 1.1.1.3). Catalysed by homoserine dehydrogenase: hom-1 (CBF_1700), CBF_1920. Alternatively: L-Homoserine + NADP+ <=> L-Aspartate 4-semialdehyde + NADPH + H+ (R01775, EC 1.1.1.3). Catalysed by homoserine dehydrogenase: hom-1, CBF_1920.
Step 4: L-Homoserine => O-Phospho-L-homoserine. ATP + L-Homoserine <=> ADP + O-Phospho-L-homoserine (R01771, EC 2.7.1.39). Catalysed by homoserine kinase: thrB (CBF_1698).
Step 5: O-Phospho-L-homoserine => L-Threonine. O-Phospho-L-homoserine + H2O <=> L-Threonine + Orthophosphate (R01466, EC 4.2.3.1). Catalysed by threonine synthase: thrC (CBF_1697).

## Glycine cleavage system (module M00621, complete in this genome)
Step 1: Glycine + Lipoylprotein <=> [Protein]-S8-aminomethyldihydrolipoyllysine + CO2 (R03425, EC 1.4.4.2). Catalysed by glycine cleavage system P protein (glycine dehydrogenase) subunit 1: gcvPA (CBF_0734); glycine cleavage system P protein (glycine dehydrogenase) subunit 2: CBF_0735.
Step 2: [Protein]-S8-aminomethyldihydrolipoyllysine + Tetrahydrofolate <=> Dihydrolipoylprotein + 5,10-Methylenetetrahydrofolate + Ammonia (R04125, EC 2.1.2.10). Catalysed by glycine cleavage system T protein (aminomethyltransferase): CBF_0732.
Step 3: Dihydrolipoylprotein => Lipoylprotein. Dihydrolipoylprotein + NAD+ <=> Lipoylprotein + NADH + H+ (R03815, EC 1.8.1.4). Catalysed by dihydrolipoyl dehydrogenase: lpdA (CBF_0736), acoL (CBF_1693).
Step 4: From the substrate of step 2: Glycine + Tetrahydrofolate => Ammonia + 5,10-Methylenetetrahydrofolate. Glycine + Tetrahydrofolate + NAD+ <=> 5,10-Methylenetetrahydrofolate + Ammonia + CO2 + NADH + H+ (R01221, EC 1.4.1.27). Catalysed by glycine cleavage system P protein (glycine dehydrogenase) subunit 1: gcvPA; glycine cleavage system P protein (glycine dehydrogenase) subunit 2: CBF_0735; dihydrolipoyl dehydrogenase: lpdA, acoL; glycine cleavage system T protein (aminomethyltransferase): CBF_0732; glycine cleavage system H protein: gcvH (CBF_0733).

## Further reactions
  Glycine <=> L-Serine. 5,10-Methylenetetrahydrofolate + Glycine + H2O <=> Tetrahydrofolate + L-Serine (R00945, EC 2.1.2.1). Catalysed by glycine hydroxymethyltransferase: glyA (CBF_2650).
  L-Serine => Pyruvate. L-Serine <=> Pyruvate + Ammonia (R00220, EC 4.3.1.17, 4.3.1.19). Catalysed by L-serine dehydratase: CBF_1271; threonine dehydratase: ilvA (CBF_3675).
  3-Phospho-D-glycerate <=> 3-Phosphonooxypyruvate. 3-Phospho-D-glycerate + NAD+ <=> 3-Phosphonooxypyruvate + NADH + H+ (R01513, EC 1.1.1.95). Catalysed by D-3-phosphoglycerate dehydrogenase / 2-oxoglutarate reductase: serA (CBF_1185).
  L-Threonine <=> Glycine. L-Threonine <=> Glycine + Acetaldehyde (R00751, EC 4.1.2.48). Catalysed by threonine aldolase: CBF_2271.
  Aminoacetone => Methylglyoxal. Aminoacetone + H2O + Oxygen <=> Methylglyoxal + Ammonia + Hydrogen peroxide (R02529, EC 1.4.3.4). Catalysed by monoamine oxidase: CBF_1253.
  Glycine <=> L-Allothreonine. L-Allothreonine <=> Glycine + Acetaldehyde (R06171, EC 4.1.2.48). Catalysed by threonine aldolase: CBF_2271.
  L-Threonine => 2-Oxobutanoate. L-Threonine <=> 2-Oxobutanoate + Ammonia (R00996, EC 4.3.1.19). Catalysed by threonine dehydratase: ilvA.
  L-Serine => Phosphatidylserine. CDP-diacylglycerol + L-Serine <=> CMP + Phosphatidylserine (R01800, EC 2.7.8.8). Catalysed by CDP-diacylglycerol---serine O-phosphatidyltransferase: pssA (CBF_0231).
  D-Glycerate => 2-Phospho-D-glycerate. D-Glycerate + ATP <=> 2-Phospho-D-glycerate + ADP (R08572, EC 2.7.1.165). Catalysed by glycerate 2-kinase: glxK (CBF_2273).
  2-Phospho-D-glycerate <=> 3-Phospho-D-glycerate (R01518, EC 5.4.2.12). Catalysed by 2,3-bisphosphoglycerate-independent phosphoglycerate mutase: gpmI (CBF_0262).

## Modules complete in this genome
  Threonine biosynthesis, aspartate => homoserine => threonine (M00018)
  Glycine cleavage system (M00621)
